Organism: Bos taurus
Category: Metabolite Pathway / Metabolic

## Description
A triglyceride (TG, triacylglycerol, TAG, or triacylglyceride) is an ester derived from glycerol and three fatty acids. Triglycerides are the main constituents of body fat in humans and other animals, as well as vegetable fat. They are also present in the blood to enable the bidirectional transference of adipose fat and blood glucose from the liver, and are a major component of human skin oils (Wikipedia). De novo biosynthesis of triglycerides is also known as the phosphatidic acid pathway, and it is mainly associated with the liver and adipose tissue. All membrane-localized enzymes are coloured dark green in the image. First, dihydroxyacetone phosphate (or glycerone phosphate) from glycolysis is used by the cytosolic enzyme glycerol-3-phosphate dehydrogenase [NAD(+)] to synthesize sn-glycerol 3-phosphate. Second, the mitochondrial outer membrane enzyme glycerol-3-phosphate acyltransferase esterifies an acyl-group to the sn-1 position of sn-glycerol 3-phosphate to form 1-acyl-sn-glycerol 3-phosphate (lysophosphatidic acid or LPA). The next three steps are localized to the endoplasmic reticulum membrane. The enzyme 1-acyl-sn-glycerol-3-phosphate acyltransferase converts LPA into phosphatidic acid (1,2-diacyl-sn-glycerol 3-phosphate) by esterifying an acyl-group to the sn-2 position of the glycerol backbone. Next, magnesium-dependent phosphatidate phosphatase catalyzes the conversion of phosphatidic acid into diacylglycerol. Last, the enzyme diacylglycerol O-acyltransferase synthesizes triacylglycerol from diacylglycerol and a fatty acyl-CoA.

## Reactions
1. NADH + Dihydroxyacetone phosphate + Hydrogen Ion => NAD + Glycerol 3-phosphate; catalysed by Glycerol-3-phosphate dehydrogenase [NAD(+)], cytoplasmic (GPD1)
2. gamma-Linolenoyl-CoA + Glycerol 3-phosphate => Coenzyme A + LPA(18:3(6Z,9Z,12Z)/0:0); catalysed by Dihydroxyacetone phosphate acyltransferase (GNPAT)
3. Transport: LPA(18:3(6Z,9Z,12Z)/0:0) [Mitochondrial Outer Membrane] => LPA(18:3(6Z,9Z,12Z)/0:0) [Endoplasmic Reticulum Membrane]
4. Docosahexaenoyl-CoA + LPA(18:3(6Z,9Z,12Z)/0:0) => Coenzyme A + PA(18:3(6Z,9Z,12Z)/22:6(4Z,7Z,10Z,13Z,16Z,19Z)); catalysed by 1-acyl-sn-glycerol-3-phosphate acyltransferase alpha (AGPAT1)
5. Water + PA(18:3(6Z,9Z,12Z)/22:6(4Z,7Z,10Z,13Z,16Z,19Z)) => DG(18:3(6Z,9Z,12Z)/22:6(4Z,7Z,10Z,13Z,16Z,19Z)/0:0) + Phosphate; catalysed by Lipin 1 (LPIN1)
6. Nervonoyl-CoA + DG(18:3(6Z,9Z,12Z)/22:6(4Z,7Z,10Z,13Z,16Z,19Z)/0:0) => Coenzyme A + TG(18:3(6Z,9Z,12Z)/22:6(4Z,7Z,10Z,13Z,16Z,19Z)/24:1(15Z)); catalysed by Diacylglycerol O-acyltransferase 1 (DGAT1)

## Linked pathways
Glycolysis via Dihydroxyacetone phosphate

## Proteins
Glycerol-3-phosphate dehydrogenase [NAD(+)], cytoplasmic (GPD1, Q5EA88); Dihydroxyacetone phosphate acyltransferase (GNPAT, A4IF87); Lipin 1 (LPIN1, E1BPE8); Diacylglycerol O-acyltransferase 1 (DGAT1, Q8MK44); 1-acyl-sn-glycerol-3-phosphate acyltransferase alpha (AGPAT1, Q95JH2)

## Metabolites
Coenzyme A; DG(18:3(6Z,9Z,12Z)/22:6(4Z,7Z,10Z,13Z,16Z,19Z)/0:0); Dihydroxyacetone phosphate; Docosahexaenoyl-CoA; Glycerol 3-phosphate; Hydrogen Ion; LPA(18:3(6Z,9Z,12Z)/0:0); NAD; NADH; Nervonoyl-CoA; PA(18:3(6Z,9Z,12Z)/22:6(4Z,7Z,10Z,13Z,16Z,19Z)); Phosphate; TG(18:3(6Z,9Z,12Z)/22:6(4Z,7Z,10Z,13Z,16Z,19Z)/24:1(15Z)); Water; gamma-Linolenoyl-CoA

## References
PMID 8944226, PMID 16305752, PMID 11860120, PMID 19393038, PMID 11827942, PMID 12077321

Pathway: De Novo Triacylglycerol Biosynthesis TG(18:3(6Z,9Z,12Z)/22:6(4Z,7Z,10Z,13Z,16Z,19Z)/24:1(15Z)) (SMP0075817, PW076833)